AGORA2 Escherichia coli P0299438 11: Starch and sucrose metabolism
Organism: Escherichia coli P0299438 11
20 reactions and 15 genes.

- Maltose + maltotriose => D-glucose + Maltotetraose in the cytosol. Amylomaltase (maltotriose) (EC 2.4.1.25), encoded by ECP029943811_RS18905.
- Maltose + phosphate <=> beta D-Glucose 1-phosphate + D-glucose in the cytosol. Maltose phosphorylase (EC 2.4.1.8), encoded by ECP029943811_RS07465 and ECP029943811_RS07465.
- phosphate + Trehalose <=> beta D-Glucose 1-phosphate + D-glucose in the cytosol. alpha,alpha-Trehalose:orthophosphate beta-D-glucosyltransferase (EC 2.4.1.64), encoded by ECP029943811_RS07465 and ECP029943811_RS07465.
- Maltose + Maltotetraose => D-glucose + maltopentaose in the cytosol. Amylomaltase (maltotetraose) (EC 2.4.1.25), encoded by ECP029943811_RS18905.
- Maltose + maltopentaose => D-glucose + Maltohexaose in the cytosol. Amylomaltase (maltopentaose) (EC 2.4.1.25), encoded by ECP029943811_RS18905.
- Maltose + Maltohexaose => D-glucose + maltoheptaose in the cytosol. Amylomaltase (maltohexaose) (EC 2.4.1.25), encoded by ECP029943811_RS18905.
- maltoheptaose + phosphate <=> D-Glucose 1-phosphate + Maltohexaose in the cytosol. Maltodextrin phosphorylase (maltoheptaose) (EC 2.4.1.1), encoded by ECP029943811_RS18910.
- maltopentaose + phosphate <=> D-Glucose 1-phosphate + Maltotetraose in the cytosol. Maltodextrin phosphorylase (maltopentaose) (EC 2.4.1.1), encoded by ECP029943811_RS18910.
- Maltohexaose + phosphate <=> D-Glucose 1-phosphate + maltopentaose in the cytosol. Maltodextrin phosphorylase (maltohexaose) (EC 2.4.1.1), encoded by ECP029943811_RS18910.
- cellobiose + H2O <=> 2 beta D-glucose in the cytosol. 1,4-beta-D-Glucan glucohydrolase, reversible (EC 3.2.1.21), encoded by ECP029943811_RS11860.
- ADP alpha-D-glucoside(2-) => ADP + Glycogen + H+ in the cytosol. glycogen synthase (ADPGlc) (EC 2.4.1.21), encoded by ECP029943811_RS18980.
- Glycogen + phosphate => D-Glucose 1-phosphate in the cytosol. glycogen phosphorylase, encoded by ECP029943811_RS18910 or ECP029943811_RS18975.
- H2O + Maltose => 2 D-glucose in the cytosol. Alpha-Glucosidase (EC 3.2.1.20), encoded by ECP029943811_RS02105.
- H2O + Maltose 6-phosphate => D-Glucose 6-phosphate + D-glucose in the cytosol. maltose-6-phosphate hydrolase (EC 3.2.1.122), encoded by ECP029943811_RS20490.
- D-Glucose 6-phosphate + UDPglucose => H+ + alpha,alpha-Trehalose 6-phosphate + UDP in the cytosol. alpha,alpha-trehalose-phosphate synthase (UDP-forming) (EC 2.4.1.15), encoded by ECP029943811_RS10520.
- H2O + alpha,alpha-Trehalose 6-phosphate => D-Glucose 6-phosphate + D-glucose in the cytosol. trehalose-6-phosphate hydrolase (EC 3.2.1.93), encoded by ECP029943811_RS23645.
- H2O + alpha,alpha-Trehalose 6-phosphate => phosphate + Trehalose in the cytosol. trehalose-phosphatase (EC 3.1.3.12), encoded by ECP029943811_RS10525.
- H2O + Trehalose => 2 D-glucose in the cytosol. Alpha, Alpha-Trehalase (EC 3.2.1.28), encoded by ECP029943811_RS06730 or ECP029943811_RS19445.
- Acetyl-CoA + Maltose <=> Acetyl-maltose + CoA in the cytosol. maltose O-acetyltransferase (EC 2.3.1.79), encoded by ECP029943811_RS02410.
- H2O + UDPglucose => D-Glucose 1-phosphate + 2 H+ + UMP in the cytosol. UDPglucose Pyrophosphohydrolase (EC 3.6.1.45, 3.6.1.8, 3.6.1.9), encoded by ECP029943811_RS02520.